Arginine and proline metabolism in Eubacterium sp. CAG:192
Subsystem of 1262883.0 (lanl/friendlyNets), a genome-scale metabolic model of Eubacterium sp. CAG:192. It holds 12 reactions and 9 genes.
The model file names no subsystems; reactions are grouped by the subsystem or pathway that their identifiers have in BiGG, VMH, KEGG or MetaCyc, so a group may be only a fragment of its pathway.

reaction | equation | compartment | EC | gene rule | PMID
rxn00179_c0: ATP:L-glutamate 5-phosphotransferase | L-Glutamate + ATP → L-Glutamyl 5-phosphate + ADP | cytosol | 2.7.2.11 | CDB13105.1 | -
rxn02373_c0: L-glutamate-5-semialdehyde:NADP+ 5-oxidoreductase (phosphorylating) | NADPH + H+ + L-Glutamyl 5-phosphate → L-Glutamate5-semialdehyde + NADP + Phosphate | cytosol | 1.2.1.41 | CDB12571.1 | -
rxn02374_c0: L-glutamate 5-semialdehyde dehydratase (spontaneous) | L-Glutamate5-semialdehyde → H2O + H+ + 1-Pyrroline-5-carboxylate | cytosol | - | - | -
rxn00931_c0: L-Proline:NADP+ 5-oxidoreductase | NADP + L-Proline ⇌ 1-Pyrroline-5-carboxylate + NADPH + 2 H+ | cytosol | 1.5.1.2 | CDB13349.1 | -
rxn00929_c0: L-Proline:NAD+ 5-oxidoreductase | NAD + L-Proline ⇌ NADH + 2 H+ + 1-Pyrroline-5-carboxylate | cytosol | 1.5.1.2 | CDB13349.1 | -
rxn00467_c0: L-Ornithine:2-oxo-acid aminotransferase | L-Glutamate + L-Glutamate5-semialdehyde → 2-Oxoglutarate + Ornithine | cytosol | 2.6.1.13 | - | -
rxn01636_c0: N2-Acetyl-L-ornithine:L-glutamate N-acetyltransferase | N-Acetylornithine + L-Glutamate ⇌ Ornithine + N-Acetyl-L-glutamate | cytosol | 2.3.1.35 | CDB12355.1 | -
rxn01019_c0: Carbamoyl-phosphate:L-ornithine carbamoyltransferase | Ornithine + Carbamoylphosphate → Phosphate + H+ + Citrulline | cytosol | 2.1.3.3 | CDB13847.1 | -
rxn01917_c0: ATP:N-acetyl-L-glutamate 5-phosphotransferase | ATP + N-Acetyl-L-glutamate ⇌ n-acetylglutamyl-phosphate + ADP | cytosol | 2.7.2.8 | CDB12356.1 | -
rxn02465_c0: N-acetyl-L-glutamate-5-semialdehyde:NADP+ 5-oxidoreductase (phosphrylating) | NADPH + H+ + n-acetylglutamyl-phosphate → 2-Acetamido-5-oxopentanoate + NADP + Phosphate | cytosol | 1.2.1.38 | CDB12351.1 | -
rxn00192_c0: Acetyl-CoA:L-glutamate N-acetyltransferase | Acetyl-CoA + L-Glutamate → N-Acetyl-L-glutamate + CoA + H+ | cytosol | 2.3.1.1 | CDB13644.1 or CDB12355.1 | -
rxn00394_c0: L-Arginine amidinohydrolase | H2O + L-Arginine → Urea + Ornithine | cytosol | 3.5.3.1 | CDB12958.1 | -

Genes: CDB13105.1, CDB13644.1, CDB12355.1, CDB12356.1, CDB12958.1, CDB13349.1, CDB12571.1, CDB12351.1, CDB13847.1